One subsystem of Path2Models BMID000000141821, a genome-scale metabolic model of Salmonella schwarzengrund (strain CVM19633): 15 reactions and 35 genes.
The model assigns no subsystems; reactions are grouped by the KEGG pathway of their KEGG reaction, so a group may be only a fragment of its pathway. Arrows are two-way because the pipeline did not curate directions.

1. L-ribulose-5-phosphate 4-epimerase, EC 5.1.3.4
   D-xylulose 5-phosphate(2-) <=> L-ribulose 5-phosphate(2-)  (intracellular)
   Genes: SeSA_A0112 or SeSA_A3875 or SeSA_A4656 or MetaCyc_GH9O_127_MONOMER or MetaCyc_GH9O_4557_MONOMER or MetaCyc_GH9O_5511_MONOMER

2. L-ribulose-5-phosphate 3-epimerase, EC 5.-.-.-, 5.1.3.1, 5.1.3.22
   L-xylulose 5-phosphate(2-) <=> L-ribulose 5-phosphate(2-)  (intracellular)
   Genes: SeSA_A3874 or SeSA_A4655 or MetaCyc_GH9O_4556_MONOMER or MetaCyc_GH9O_5510_MONOMER

3. 3-Dehydro-L-gulonate:NADP+ 2-oxidoreductase, EC 1.1.1.130
   H(+) + NADPH + 2,3-diketogulonate <=> NADP(+) + 3-dehydro-L-gulonate  (intracellular)
   Genes: SeSA_A3866

4. ATP:3-dehydro-L-gulonate 6-phosphotransferase, EC 2.7.1.53
   H(+) + 3-dehydro-L-gulonate 6-phosphate + ADP <=> ATP + 3-dehydro-L-gulonate  (intracellular)
   Genes: SeSA_A3872 or MetaCyc_GH9O_4554_MONOMER

5. 3-Dehydro-L-gulonate:NAD+ 2-oxidoreductase, EC 1.1.1.130
   H(+) + NADH(2-) + 2,3-diketogulonate <=> 3-dehydro-L-gulonate + NAD(+)  (intracellular)
   Genes: SeSA_A3866 or MetaCyc_GH9O_4548_MONOMER

6. UDP-glucose:NAD+ 6-oxidoreductase, EC 1.1.1.22
   H2O + UDP-D-glucose(2-) + 2 NAD(+) <=> 3 H(+) + 2 NADH(2-) + UDP-alpha-D-glucuronate(3-)  (intracellular)
   Genes: SeSA_A2308

7. R07671, EC 2.7.1.69
   ascorbate + Protein N(pi)-phospho-L-histidine <=> Protein histidine + L-ascorbate-6-phosphate  (intracellular)
   Genes: SeSA_A0198 or SeSA_A1037 or SeSA_A2571 or SeSA_A2572 or SeSA_A2573 or SeSA_A4651 or SeSA_A4652 or SeSA_A4653

8. R07677, EC 3.1.1.-
   H2O + L-ascorbate-6-phosphate <=> H(+) + 3-dehydro-L-gulonate 6-phosphate  (intracellular)
   Genes: SeSA_A4650 or MetaCyc_GH9O_5505_MONOMER

9. 3-dehydro-L-gulonate-6-phosphate carboxy-lyase, EC 4.1.1.85
   H(+) + 3-dehydro-L-gulonate 6-phosphate <=> L-xylulose 5-phosphate(2-) + CO(2)  (intracellular)
   Genes: SeSA_A3873 or SeSA_A4654 or MetaCyc_GH9O_4555_MONOMER or MetaCyc_GH9O_5509_MONOMER

10. R03277, EC 4.1.2.20
   pyruvate + 2-hydroxy-3-oxopropanoate <=> 2-dehydro-3-deoxy-D-glucarate(2-)  (intracellular)
   Genes: SeSA_A3442

11. D-glucarate hydro-lyase, EC 4.2.1.40
   H2O + 2-dehydro-3-deoxy-D-glucarate(2-) <=> D-glucarate  (intracellular)
   Genes: SeSA_A3119

12. D-Glucarate hydro-lyase, EC 4.2.1.40
   H2O + 5-dehydro-4-deoxy-D-glucarate(2-) <=> D-glucarate  (intracellular)
   Genes: SeSA_A3119 or MetaCyc_GH9O_3672_MONOMER

13. 5-Dehydro-4-deoxy-D-glucarate tartronate-semialdehyde-lyase, EC 4.1.2.20
   pyruvate + 2-hydroxy-3-oxopropanoate <=> 5-dehydro-4-deoxy-D-glucarate(2-)  (intracellular)
   Genes: SeSA_A3442 or MetaCyc_GH9O_4045_MONOMER

14. galactarate hydro-lyase (5-dehydro-4-deoxy-D-glucarate-forming), EC 4.2.1.42
   H2O + 5-dehydro-4-deoxy-D-glucarate(2-) <=> D-galactarate  (intracellular)
   Genes: SeSA_A3444 or MetaCyc_GH9O_4049_MONOMER

15. R07674, EC 3.1.3.-
   H2O + L-galactose 1-phosphate(2-) <=> L-galactopyranose + phosphate  (intracellular)

Genes: SeSA_A3873, SeSA_A4654, MetaCyc_GH9O_4555_MONOMER, MetaCyc_GH9O_5509_MONOMER, SeSA_A3872, MetaCyc_GH9O_4554_MONOMER, SeSA_A0112, SeSA_A3875, SeSA_A4656, MetaCyc_GH9O_127_MONOMER, MetaCyc_GH9O_4557_MONOMER, MetaCyc_GH9O_5511_MONOMER, SeSA_A3874, SeSA_A4655, MetaCyc_GH9O_4556_MONOMER, MetaCyc_GH9O_5510_MONOMER, SeSA_A2308, SeSA_A3866, MetaCyc_GH9O_4548_MONOMER, SeSA_A0198, SeSA_A1037, SeSA_A2571, SeSA_A2572, SeSA_A2573, SeSA_A4651, SeSA_A4652, SeSA_A4653, SeSA_A4650, MetaCyc_GH9O_5505_MONOMER, SeSA_A3442, SeSA_A3119, MetaCyc_GH9O_3672_MONOMER, MetaCyc_GH9O_4045_MONOMER, SeSA_A3444, MetaCyc_GH9O_4049_MONOMER

Subsystem: Ascorbate and aldarate metabolism